A KEGG organism pathway
Organism: Streptomyces tanashiensis (Prokaryotes > Bacteria > Actinomycetota > Streptomyces) (part 5 of 9)
Projected from a reference pathway through KEGG orthologs, so not all of it need apply to this organism.

Reaction sequence 77 (genes listed for only part of it)
Step 2: S-Adenosyl-L-methionine <=> S-Adenosyl-L-homocysteine. Reaction R04858. No gene is listed for this step.
Step 3: S-Adenosyl-L-homocysteine <=> L-Homocysteine. S-Adenosyl-L-homocysteine + H2O <=> Adenosine + L-Homocysteine (R00192, EC 3.13.2.1). Catalysed by adenosylhomocysteinase: ahcY (LDH80_18170), ahcY (LDH80_24470).
Step 4: L-Serine + L-Homocysteine <=> L-Cystathionine. Reaction R01290 (LDH80_24135), as in step 1 of reaction sequence 50.

Reaction sequence 78 (genes listed for only part of it)
Step 1: Tetrahydrofolate <=> 5,10-Methylenetetrahydrofolate. 5,10-Methylenetetrahydrofolate + Glycine + H2O <=> Tetrahydrofolate + L-Serine (R00945, EC 2.1.2.1). Catalysed by glycine hydroxymethyltransferase: LDH80_12930, LDH80_13440, LDH80_16025.
Step 2: 5,10-Methylenetetrahydrofolate <=> 5,10-Methenyltetrahydrofolate. 5,10-Methylenetetrahydrofolate + NADP+ <=> 5,10-Methenyltetrahydrofolate + NADPH (R01220, EC 1.5.1.5). Catalysed by methylenetetrahydrofolate dehydrogenase (NADP+) / methenyltetrahydrofolate cyclohydrolase: LDH80_02700, LDH80_16095.
Step 3: 5,10-Methenyltetrahydrofolate <=> 10-Formyltetrahydrofolate. 5,10-Methenyltetrahydrofolate + H2O <=> 10-Formyltetrahydrofolate + H+ (R01655, EC 3.5.4.9). Catalysed by methylenetetrahydrofolate dehydrogenase (NADP+) / methenyltetrahydrofolate cyclohydrolase: LDH80_02700, LDH80_16095.
Step 4: 10-Formyltetrahydrofolate <=> Tetrahydrofolate. Reaction R00943. No gene is listed for this step.

Reaction sequence 79 (genes listed for only part of it)
Step 1: L-Histidine <=> Urocanate. L-Histidine <=> Urocanate + Ammonia (R01168, EC 4.3.1.3). Catalysed by histidine ammonia-lyase: hutH (LDH80_15550).
Step 2: Urocanate <=> 4-Imidazolone-5-propanoate. 4-Imidazolone-5-propanoate <=> Urocanate + H2O (R02914, EC 4.2.1.49). Catalysed by urocanate hydratase: LDH80_24220.
Step 3: 4-Imidazolone-5-propanoate <=> N-Formimino-L-glutamate. 4-Imidazolone-5-propanoate + H2O <=> N-Formimino-L-glutamate (R02288, EC 3.5.2.7). Catalysed by imidazolonepropionase: hutI (LDH80_24235).
Step 4: N-Formimino-L-glutamate <=> N-Formyl-L-glutamate. Reaction R02286. No gene is listed for this step.
Step 5: N-Formyl-L-glutamate <=> L-Glutamate. Reaction R00525. No gene is listed for this step.

Reaction sequence 80 (genes listed for only part of it)
Step 1: Pyruvate <=> (R)-2-Methylmalate. Reaction R07399. No gene is listed for this step.
Step 2: (R)-2-Methylmalate <=> 2-Methylmaleate. (R)-2-Methylmalate <=> 2-Methylmaleate + H2O (R03896, EC 4.2.1.35). Catalysed by 3-isopropylmalate/(R)-2-methylmalate dehydratase large subunit: leuC; 3-isopropylmalate/(R)-2-methylmalate dehydratase small subunit: leuD.
Step 3: 2-Methylmaleate <=> D-erythro-3-Methylmalate. 2-Methylmaleate + H2O <=> D-erythro-3-Methylmalate (R03898, EC 4.2.1.35). Catalysed by 3-isopropylmalate/(R)-2-methylmalate dehydratase large subunit: leuC; 3-isopropylmalate/(R)-2-methylmalate dehydratase small subunit: leuD.
Step 4: D-erythro-3-Methylmalate <=> 2-Oxobutanoate. 2-Oxobutanoate + CO2 + NADH + H+ <=> D-erythro-3-Methylmalate + NAD+ (R00994, EC 1.1.1.85). Catalysed by 3-isopropylmalate dehydrogenase: LDH80_12650.

Reaction sequence 81 (genes listed for only part of it)
Step 1: GMP <=> Guanosine. GMP + H2O <=> Guanosine + Orthophosphate (R01227, EC 3.1.3.5). Catalysed by 5'-nucleotidase: LDH80_18860; 5'-nucleotidase: LDH80_25260; 5'/3'-nucleotidase: LDH80_13715.
Step 2: Guanosine <=> Guanine. Guanosine + Orthophosphate <=> Guanine + alpha-D-Ribose 1-phosphate (R02147, EC 2.4.2.1). Catalysed by purine-nucleoside phosphorylase: LDH80_15635; purine-nucleoside/S-methyl-5'-thioadenosine phosphorylase / adenosine deaminase: pgeF; purine/pyrimidine-nucleoside phosphorylase: LDH80_05520.
Step 3: Guanine <=> Xanthine. Reaction R01676. No gene is listed for this step.
Step 4: Xanthine <=> Urate. Reaction R02103 (LDH80_36195, xdhB), as in step 1 of reaction sequence 21.

Reaction sequence 82 (genes listed for only part of it)
Step 1: 5-(2-Hydroxyethyl)-4-methylthiazole <=> 4-Methyl-5-(2-phosphooxyethyl)thiazole. Reaction R04448. No gene is listed for this step.
Step 2: New starting compound: 4-Amino-5-hydroxymethyl-2-methylpyrimidine <=> 4-Amino-2-methyl-5-(phosphooxymethyl)pyrimidine. ATP + 4-Amino-5-hydroxymethyl-2-methylpyrimidine <=> ADP + 4-Amino-2-methyl-5-(phosphooxymethyl)pyrimidine (R03471, EC 2.7.1.49). Catalysed by hydroxymethylpyrimidine/phosphomethylpyrimidine kinase: thiD.
Step 3: 4-Amino-2-methyl-5-(phosphooxymethyl)pyrimidine <=> 4-Amino-5-hydroxymethyl-2-methylpyrimidine diphosphate. Reaction R04509 (thiD), as in step 7 of reaction sequence 65.
Step 4: 4-Amino-5-hydroxymethyl-2-methylpyrimidine diphosphate + 4-Methyl-5-(2-phosphooxyethyl)thiazole <=> Thiamin monophosphate. 4-Amino-5-hydroxymethyl-2-methylpyrimidine diphosphate + 4-Methyl-5-(2-phosphooxyethyl)thiazole <=> Diphosphate + Thiamin monophosphate (R03223, EC 2.5.1.3). Catalysed by thiamine-phosphate pyrophosphorylase: thiE.

Reaction sequence 83 (genes listed for only part of it)
Step 1: Triacylglycerol <=> 1,2-Diacyl-sn-glycerol. Triacylglycerol + H2O <=> 1,2-Diacyl-sn-glycerol + Fatty acid (R02250, EC 3.1.1.3). Catalysed by triacylglycerol lipase: LDH80_04535.
Step 2: 1,2-Diacyl-sn-glycerol <=> 1-Acylglycerol. 1,2-Diacyl-sn-glycerol + H2O <=> 1-Acylglycerol + Fatty acid (R02687, EC 3.1.1.3). Catalysed by triacylglycerol lipase: LDH80_04535.
Step 3: 1-Acylglycerol <=> Glycerol. Reaction R01351. No gene is listed for this step.

Reaction sequence 84
Step 1: Nitrate <=> Nitrite. Nitrite + Acceptor + H2O <=> Nitrate + Reduced acceptor (R00798, EC 1.7.99.-). Catalysed by assimilatory nitrate reductase electron transfer subunit: LDH80_26840; assimilatory nitrate reductase catalytic subunit: LDH80_23335, LDH80_26895.
Step 2: Nitrite <=> Ammonia. Ammonia + 3 NAD+ + 2 H2O <=> Nitrite + 3 NADH + 3 H+ (R00787, EC 1.7.1.15). Catalysed by nitrite reductase (NADH) large subunit: nirB (LDH80_26835); nitrite reductase (NADH) small subunit: nirD (LDH80_26830).

Reaction sequence 85 (genes listed for only part of it)
Step 1: Malonyl-CoA <=> 2-Hydroxy-5-methyl-1-naphthoate. Reaction R11125. No gene is listed for this step.
Step 2: 2-Hydroxy-5-methyl-1-naphthoate <=> 2,7-Dihydroxy-5-methyl-1-naphthoate. 2-Hydroxy-5-methyl-1-naphthoate + 2 Reduced ferredoxin + 2 H+ + Oxygen <=> 2,7-Dihydroxy-5-methyl-1-naphthoate + 2 Oxidized ferredoxin + H2O (R10796, EC 1.14.15.31). Catalysed by 2-hydroxy-5-methyl-1-naphthoate 7-hydroxylase: LDH80_34495, LDH80_35760.
Step 3: 2,7-Dihydroxy-5-methyl-1-naphthoate <=> 2-Hydroxy-7-methoxy-5-methyl-1-naphthoate. S-Adenosyl-L-methionine + 2,7-Dihydroxy-5-methyl-1-naphthoate <=> S-Adenosyl-L-homocysteine + 2-Hydroxy-7-methoxy-5-methyl-1-naphthoate (R10963, EC 2.1.1.303). Catalysed by 2,7-dihydroxy-5-methyl-1-naphthoate 7-O-methyltransferase: LDH80_10680.
Step 4: 2-Hydroxy-7-methoxy-5-methyl-1-naphthoate <=> 2-Hydroxy-7-methoxy-5-methyl-1-naphthoyl-CoA. Reaction R10771. No gene is listed for this step.

Reaction sequence 86 (genes listed for only part of it)
Step 1: dTDP-4-oxo-6-deoxy-D-glucose <=> dTDP-4-amino-4,6-dideoxy-D-glucose. Reaction R02773. No gene is listed for this step.
Step 2: dTDP-4-amino-4,6-dideoxy-D-glucose <=> dTDP-3-oxo-4,6-dideoxy-D-glucose. Reaction R08583. No gene is listed for this step.
Step 3: dTDP-3-oxo-4,6-dideoxy-D-glucose <=> dTDP-3-amino-3,4,6-trideoxy-D-glucose. dTDP-3-oxo-4,6-dideoxy-D-glucose + L-Glutamate <=> dTDP-3-amino-3,4,6-trideoxy-D-glucose + 2-Oxoglutarate (R06426, EC 2.6.1.106). Catalysed by dTDP-3-amino-2,3,6-trideoxy-4-keto-D-glucose/dTDP-3-amino-3,4,6-trideoxy-alpha-D-glucose/dTDP-2,6-dideoxy-D-kanosamine transaminase: LDH80_09665.
Step 4: dTDP-3-amino-3,4,6-trideoxy-D-glucose <=> dTDP-D-desosamine. dTDP-3-amino-3,4,6-trideoxy-D-glucose + 2 S-Adenosyl-L-methionine <=> dTDP-D-desosamine + 2 S-Adenosyl-L-homocysteine (R06427, EC 2.1.1.234). Catalysed by dTDP-3-amino-3,4,6-trideoxy-alpha-D-glucopyranose N,N-dimethyltransferase: LDH80_09645.

Reaction sequence 87 (genes listed for only part of it)
Step 1: dTDP-4-oxo-6-deoxy-D-glucose <=> dTDP-3,4-dioxo-2,6-dideoxy-D-glucose. dTDP-4-oxo-6-deoxy-D-glucose <=> dTDP-3,4-dioxo-2,6-dideoxy-D-glucose + H2O (R05518, EC 4.2.1.159). Catalysed by dTDP-4-dehydro-6-deoxy-alpha-D-glucopyranose 2,3-dehydratase: LDH80_09650.
Step 2: dTDP-3,4-dioxo-2,6-dideoxy-D-glucose <=> dTDP-3-oxo-2,6-dideoxy-D-glucose. Reaction R08927. No gene is listed for this step.
Step 3: dTDP-3-oxo-2,6-dideoxy-D-glucose <=> dTDP-2,6-dideoxy-D-kanosamine (R08928). Catalysed by dTDP-3-amino-2,3,6-trideoxy-4-keto-D-glucose/dTDP-3-amino-3,4,6-trideoxy-alpha-D-glucose/dTDP-2,6-dideoxy-D-kanosamine transaminase: LDH80_09665.
Step 4: dTDP-2,6-dideoxy-D-kanosamine <=> dTDP-D-angolosamine. Reaction R08929. No gene is listed for this step.

Further reactions
- Acetoacetyl-[acp] <=> (3R)-3-Hydroxybutanoyl-[acyl-carrier protein]. (3R)-3-Hydroxybutanoyl-[acyl-carrier protein] + NADP+ <=> Acetoacetyl-[acp] + NADPH + H+ (R04533, EC 1.1.1.100). Catalysed by 3-oxoacyl-[acyl-carrier protein] reductase: LDH80_08830, LDH80_09305, fabG (LDH80_10545), LDH80_10580, LDH80_11650, LDH80_23300, LDH80_29815, LDH80_30115, fabG (LDH80_30240), fabG (LDH80_32970), LDH80_36300, LDH80_37210.
- But-2-enoyl-[acyl-carrier protein] <=> Butyryl-[acp]. Butyryl-[acp] + NAD+ <=> But-2-enoyl-[acyl-carrier protein] + NADH + H+ (R04429, EC 1.3.1.9). Catalysed by enoyl-[acyl-carrier protein] reductase / trans-2-enoyl-CoA reductase (NAD+): fabV (LDH80_38665).
- Butyryl-[acp] + Malonyl-[acyl-carrier protein] <=> 3-Oxohexanoyl-[acp]. Butyryl-[acp] + Malonyl-[acyl-carrier protein] <=> 3-Oxohexanoyl-[acp] + CO2 + Acyl-carrier protein (R04952, EC 2.3.1.179). Catalysed by 3-oxoacyl-[acyl-carrier-protein] synthase II: LDH80_10415, fabF.
- 3-Oxohexanoyl-[acp] <=> (3R)-3-Hydroxyhexanoyl-[acyl-carrier protein]. (3R)-3-Hydroxyhexanoyl-[acyl-carrier protein] + NADP+ <=> 3-Oxohexanoyl-[acp] + NADPH + H+ (R04953, EC 1.1.1.100). Catalysed by 3-oxoacyl-[acyl-carrier protein] reductase: LDH80_08830, LDH80_09305, fabG, LDH80_10580, LDH80_11650, LDH80_23300, LDH80_29815, LDH80_30115, LDH80_36300, LDH80_37210.
- trans-Hex-2-enoyl-[acp] <=> Hexanoyl-[acp]. Hexanoyl-[acp] + NAD+ <=> trans-Hex-2-enoyl-[acp] + NADH + H+ (R04955, EC 1.3.1.9). Catalysed by enoyl-[acyl-carrier protein] reductase / trans-2-enoyl-CoA reductase (NAD+): fabV.
- Hexanoyl-[acp] + Malonyl-[acyl-carrier protein] <=> 3-Oxooctanoyl-[acp]. Hexanoyl-[acp] + Malonyl-[acyl-carrier protein] <=> 3-Oxooctanoyl-[acp] + CO2 + Acyl-carrier protein (R04957, EC 2.3.1.179). Catalysed by 3-oxoacyl-[acyl-carrier-protein] synthase II: LDH80_10415, fabF.
- 3-Oxooctanoyl-[acp] <=> (3R)-3-Hydroxyoctanoyl-[acyl-carrier protein]. (3R)-3-Hydroxyoctanoyl-[acyl-carrier protein] + NADP+ <=> 3-Oxooctanoyl-[acp] + NADPH + H+ (R04536, EC 1.1.1.100). Catalysed by 3-oxoacyl-[acyl-carrier protein] reductase: LDH80_08830, LDH80_09305, fabG, LDH80_10580, LDH80_11650, LDH80_23300, LDH80_29815, LDH80_30115, LDH80_36300, LDH80_37210.
- trans-Oct-2-enoyl-[acp] <=> Octanoyl-[acp]. Octanoyl-[acp] + NAD+ <=> trans-Oct-2-enoyl-[acp] + NADH + H+ (R04958, EC 1.3.1.9). Catalysed by enoyl-[acyl-carrier protein] reductase / trans-2-enoyl-CoA reductase (NAD+): fabV.
- Octanoyl-[acp] + Malonyl-[acyl-carrier protein] <=> 3-Oxodecanoyl-[acp]. Octanoyl-[acp] + Malonyl-[acyl-carrier protein] <=> 3-Oxodecanoyl-[acp] + CO2 + Acyl-carrier protein (R04960, EC 2.3.1.179). Catalysed by 3-oxoacyl-[acyl-carrier-protein] synthase II: LDH80_10415, fabF.
- 3-Oxodecanoyl-[acp] <=> (3R)-3-Hydroxydecanoyl-[acyl-carrier protein]. (3R)-3-Hydroxydecanoyl-[acyl-carrier protein] + NADP+ <=> 3-Oxodecanoyl-[acp] + NADPH (R04534, EC 1.1.1.100). Catalysed by 3-oxoacyl-[acyl-carrier protein] reductase: LDH80_08830, LDH80_09305, fabG, LDH80_10580, LDH80_11650, LDH80_23300, LDH80_29815, LDH80_30115, LDH80_36300, LDH80_37210.
- trans-Dec-2-enoyl-[acp] <=> Decanoyl-[acp]. Decanoyl-[acp] + NAD+ <=> trans-Dec-2-enoyl-[acp] + NADH + H+ (R04961, EC 1.3.1.9). Catalysed by enoyl-[acyl-carrier protein] reductase / trans-2-enoyl-CoA reductase (NAD+): fabV.
- Decanoyl-[acp] + Malonyl-[acyl-carrier protein] <=> 3-Oxododecanoyl-[acp]. Decanoyl-[acp] + Malonyl-[acyl-carrier protein] <=> 3-Oxododecanoyl-[acp] + CO2 + Acyl-carrier protein (R04963, EC 2.3.1.179). Catalysed by 3-oxoacyl-[acyl-carrier-protein] synthase II: LDH80_10415, fabF.
- 3-Oxododecanoyl-[acp] <=> (3R)-3-Hydroxydodecanoyl-[acyl-carrier protein]. (3R)-3-Hydroxydodecanoyl-[acyl-carrier protein] + NADP+ <=> 3-Oxododecanoyl-[acp] + NADPH + H+ (R04964, EC 1.1.1.100). Catalysed by 3-oxoacyl-[acyl-carrier protein] reductase: LDH80_08830, LDH80_09305, fabG, LDH80_10580, LDH80_11650, LDH80_23300, LDH80_29815, LDH80_30115, LDH80_36300, LDH80_37210.
- trans-Dodec-2-enoyl-[acp] <=> Dodecanoyl-[acyl-carrier protein]. Dodecanoyl-[acyl-carrier protein] + NAD+ <=> trans-Dodec-2-enoyl-[acp] + NADH + H+ (R04724, EC 1.3.1.9). Catalysed by enoyl-[acyl-carrier protein] reductase / trans-2-enoyl-CoA reductase (NAD+): fabV.
- Dodecanoyl-[acyl-carrier protein] + Malonyl-[acyl-carrier protein] <=> 3-Oxotetradecanoyl-[acp]. Dodecanoyl-[acyl-carrier protein] + Malonyl-[acyl-carrier protein] <=> 3-Oxotetradecanoyl-[acp] + CO2 + Acyl-carrier protein (R04726, EC 2.3.1.179). Catalysed by 3-oxoacyl-[acyl-carrier-protein] synthase II: LDH80_10415, fabF.
- 3-Oxotetradecanoyl-[acp] <=> (3R)-3-Hydroxytetradecanoyl-[acyl-carrier protein]. (3R)-3-Hydroxytetradecanoyl-[acyl-carrier protein] + NADP+ <=> 3-Oxotetradecanoyl-[acp] + NADPH + H+ (R04566, EC 1.1.1.100). Catalysed by 3-oxoacyl-[acyl-carrier protein] reductase: LDH80_08830, LDH80_09305, fabG, LDH80_10580, LDH80_11650, LDH80_23300, LDH80_29815, LDH80_30115, LDH80_36300, LDH80_37210.
- trans-Tetradec-2-enoyl-[acp] <=> Tetradecanoyl-[acp]. Tetradecanoyl-[acp] + NAD+ <=> trans-Tetradec-2-enoyl-[acp] + NADH + H+ (R04966, EC 1.3.1.9). Catalysed by enoyl-[acyl-carrier protein] reductase / trans-2-enoyl-CoA reductase (NAD+): fabV.
- Tetradecanoyl-[acp] + Malonyl-[acyl-carrier protein] <=> 3-Oxohexadecanoyl-[acp]. Tetradecanoyl-[acp] + Malonyl-[acyl-carrier protein] <=> 3-Oxohexadecanoyl-[acp] + CO2 + Acyl-carrier protein (R04968, EC 2.3.1.179). Catalysed by 3-oxoacyl-[acyl-carrier-protein] synthase II: LDH80_10415, fabF.
- 3-Oxohexadecanoyl-[acp] <=> (3R)-3-Hydroxypalmitoyl-[acyl-carrier protein]. (3R)-3-Hydroxypalmitoyl-[acyl-carrier protein] + NADP+ <=> 3-Oxohexadecanoyl-[acp] + NADPH + H+ (R04543, EC 1.1.1.100). Catalysed by 3-oxoacyl-[acyl-carrier protein] reductase: LDH80_08830, LDH80_09305, fabG, LDH80_10580, LDH80_11650, LDH80_23300, LDH80_29815, LDH80_30115, LDH80_36300, LDH80_37210.
- trans-Hexadec-2-enoyl-[acp] <=> Hexadecanoyl-[acp]. Hexadecanoyl-[acp] + NAD+ <=> trans-Hexadec-2-enoyl-[acp] + NADH + H+ (R04969, EC 1.3.1.9). Catalysed by enoyl-[acyl-carrier protein] reductase / trans-2-enoyl-CoA reductase (NAD+): fabV.
- 3-Oxopropanoate <=> 3-Hydroxypropanoate. 3-Hydroxypropanoate + NADP+ <=> 3-Oxopropanoate + NADPH + H+ (R09289, EC 1.1.1.-). Catalysed by 3-hydroxypropanoate dehydrogenase: LDH80_14915, LDH80_37300.
- 3-Hydroxypropionyl-CoA <=> Propenoyl-CoA. 3-Hydroxypropionyl-CoA <=> Propenoyl-CoA + H2O (R03045, EC 4.2.1.17). Catalysed by enoyl-CoA hydratase: LDH80_12965; 3-hydroxyacyl-CoA dehydrogenase / enoyl-CoA hydratase / 3-hydroxybutyryl-CoA epimerase: LDH80_07905.
- Long-chain trans-2-enoyl-[acyl-carrier protein] => Long-chain acyl-[acyl-carrier protein]. Long-chain acyl-[acyl-carrier protein] + NAD+ <=> Long-chain trans-2-enoyl-[acyl-carrier protein] + NADH + H+ (R13261, EC 1.3.1.118). Catalysed by meromycolic acid enoyl-[acyl-carrier protein] reductase: fabI (LDH80_10420), fabI (LDH80_30245).
- Very-long-chain trans-2-enoyl-[acyl-carrier protein] => Very-long-chain acyl-[acyl-carrier protein]. Very-long-chain acyl-[acyl-carrier protein] + NAD+ <=> Very-long-chain trans-2-enoyl-[acyl-carrier protein] + NADH + H+ (R13265, EC 1.3.1.118). Catalysed by meromycolic acid enoyl-[acyl-carrier protein] reductase: fabI.
- Ultra-long-chain mono-unsaturated trans-2-enoyl-[acyl-carrier protein] <=> Ultra-long-chain mono-unsaturated acyl-[acyl-carrier protein]. Ultra-long-chain mono-unsaturated acyl-[acyl-carrier protein] + NAD+ <=> Ultra-long-chain mono-unsaturated trans-2-enoyl-[acyl-carrier protein] + NADH + H+ (R13269, EC 1.3.1.118). Catalysed by meromycolic acid enoyl-[acyl-carrier protein] reductase: fabI.
- Ultra-long-chain di-unsaturated trans-2-enoyl-[acyl-carrier protein] <=> Ultra-long-chain di-unsaturated acyl-[acyl-carrier protein]. Ultra-long-chain di-unsaturated acyl-[acyl-carrier protein] + NAD+ <=> Ultra-long-chain di-unsaturated trans-2-enoyl-[acyl-carrier protein] + NADH + H+ (R13273, EC 1.3.1.118). Catalysed by meromycolic acid enoyl-[acyl-carrier protein] reductase: fabI.
- 3-Oxo-OPC8-CoA <=> OPC6-CoA. OPC6-CoA + Acetyl-CoA <=> CoA + 3-Oxo-OPC8-CoA (R07891, EC 2.3.1.16). Catalysed by acetyl-CoA acyltransferase: LDH80_10135, LDH80_27685.
- 3-Oxo-OPC6-CoA <=> OPC4-CoA. OPC4-CoA + Acetyl-CoA <=> CoA + 3-Oxo-OPC6-CoA (R07895, EC 2.3.1.16). Catalysed by acetyl-CoA acyltransferase: LDH80_10135, LDH80_27685.
- 3-Oxo-OPC4-CoA <=> (+)-7-Isojasmonic acid CoA. (+)-7-Isojasmonic acid CoA + Acetyl-CoA <=> CoA + 3-Oxo-OPC4-CoA (R07899, EC 2.3.1.16). Catalysed by acetyl-CoA acyltransferase: LDH80_10135, LDH80_27685.
- (2S)-Ethylmalonyl-CoA <=> (2R)-Ethylmalonyl-CoA (R09979, EC 5.1.99.1). Catalysed by methylmalonyl-CoA/ethylmalonyl-CoA epimerase: mce.
- (2R)-Ethylmalonyl-CoA <=> (2S)-Methylsuccinyl-CoA (R09292, EC 5.4.99.63). Catalysed by ethylmalonyl-CoA mutase: LDH80_08495.
- D-Erythrose 4-phosphate + Glycerone phosphate <=> Sedoheptulose 1,7-bisphosphate. Sedoheptulose 1,7-bisphosphate <=> Glycerone phosphate + D-Erythrose 4-phosphate (R01829, EC 4.1.2.13). Catalysed by fructose-bisphosphate aldolase, class II: LDH80_02260, fbaA.
- S-Adenosylmethioninamine <=> 5'-Methylthioadenosine. S-Adenosylmethioninamine + Putrescine <=> 5'-Methylthioadenosine + Spermidine (R01920, EC 2.5.1.16). Catalysed by spermidine synthase: LDH80_21360.
- 5'-Methylthioadenosine <=> 5-Methylthio-D-ribose. 5'-Methylthioadenosine + H2O <=> Adenine + 5-Methylthio-D-ribose (R01401, EC 3.2.2.9). Catalysed by adenosylhomocysteine nucleosidase: LDH80_02405, LDH80_15400.
- 5'-Methylthioadenosine <=> S-Methyl-5-thio-D-ribose 1-phosphate. 5'-Methylthioadenosine + Orthophosphate <=> Adenine + S-Methyl-5-thio-D-ribose 1-phosphate (R01402, EC 2.4.2.28). Catalysed by 5'-methylthioadenosine phosphorylase: LDH80_23370; purine-nucleoside/S-methyl-5'-thioadenosine phosphorylase / adenosine deaminase: pgeF.
- Cobalt-sirohydrochlorin <=> Cobalt-factor III. Cobalt-sirohydrochlorin + S-Adenosyl-L-methionine <=> Cobalt-factor III + S-Adenosyl-L-homocysteine (R05808, EC 2.1.1.151). Catalysed by precorrin-2 C20-methyltransferase / precorrin-3B C17-methyltransferase: cobJ.
- Cobalt-precorrin 4 <=> Cobalt-precorrin 5A. Cobalt-precorrin 4 + S-Adenosyl-L-methionine <=> Cobalt-precorrin 5A + S-Adenosyl-L-homocysteine (R05810, EC 2.1.1.271). Catalysed by precorrin-4/cobalt-precorrin-4 C11-methyltransferase: cobM.
- Cobalt-precorrin 5B <=> Cobalt-precorrin 6. Cobalt-precorrin 5B + S-Adenosyl-L-methionine <=> Cobalt-precorrin 6 + S-Adenosyl-L-homocysteine (R07773, EC 2.1.1.195). Catalysed by cobalt-precorrin-5B (C1)-methyltransferase: LDH80_20950.
- Cobalt-precorrin 6 <=> Cobalt-dihydro-precorrin 6. Cobalt-precorrin 6 + NADH + H+ <=> Cobalt-dihydro-precorrin 6 + NAD+ (R05812, EC 1.3.1.106). Catalysed by precorrin-6A/cobalt-precorrin-6A reductase: LDH80_20955.
- Cobalt-dihydro-precorrin 6 <=> Cobalt-precorrin 7. Cobalt-dihydro-precorrin 6 + S-Adenosyl-L-methionine <=> Cobalt-precorrin 7 + S-Adenosyl-L-homocysteine + CO2 (R07774, EC 2.1.1.196). Catalysed by precorrin-6B C5,15-methyltransferase / cobalt-precorrin-6B C5,C15-methyltransferase: cbiE.
- Cobalt-precorrin 7 <=> Cobalt-precorrin 8. Cobalt-precorrin 7 + S-Adenosyl-L-methionine <=> Cobalt-precorrin 8 + S-Adenosyl-L-homocysteine (R07775, EC 2.1.1.289). Catalysed by precorrin-6B C5,15-methyltransferase / cobalt-precorrin-6B C5,C15-methyltransferase: cbiE.
- Cobalt-precorrin 8 <=> Cobyrinate (R05814, EC 5.4.99.60). Catalysed by precorrin-8X/cobalt-precorrin-8 methylmutase: LDH80_20970.
- Cobyrinate <=> Cob(II)yrinate a,c diamide. Cobyrinate + 2 L-Glutamine + 2 ATP + 2 H2O <=> Cob(II)yrinate a,c diamide + 2 L-Glutamate + 2 ADP + 2 Orthophosphate (R05815, EC 6.3.5.11). Catalysed by cobyrinic acid a,c-diamide synthase: LDH80_30015.
- Geranylgeranyl diphosphate <=> Prephytoene diphosphate. 2 Geranylgeranyl diphosphate <=> Diphosphate + Prephytoene diphosphate (R02065, EC 2.5.1.32). Catalysed by 15-cis-phytoene synthase: LDH80_00565, hpnD (LDH80_07710).
- Prephytoene diphosphate <=> 15-cis-Phytoene. Prephytoene diphosphate <=> Diphosphate + 15-cis-Phytoene (R04218, EC 2.5.1.32). Catalysed by 15-cis-phytoene synthase: LDH80_00565, hpnD.
- trans-Anhydromevalonate 5-phosphate <=> Isopentenyl phosphate. trans-Anhydromevalonate 5-phosphate <=> Isopentenyl phosphate + CO2 (R12895, EC 4.1.1.126). Catalysed by flavin prenyltransferase: LDH80_22910.
- Chorismate <=> 2-Amino-2-deoxyisochorismate. 2-Amino-2-deoxyisochorismate + L-Glutamate <=> Chorismate + L-Glutamine (R08956, EC 2.6.1.86). Catalysed by 2-amino-4-deoxychorismate synthase: LDH80_28645.
- 5-Methylphenazine-1-carboxylate <=> Pyocyanine. 5-Methylphenazine-1-carboxylate + NADH + Oxygen <=> Pyocyanine + NAD+ + CO2 + H2O (R11346, EC 1.14.13.218). Catalysed by 5-methylphenazine-1-carboxylate 1-monooxygenase: LDH80_13045.
- Dolichyl phosphate D-mannose + [Protein]-L-serine <=> (Man)1 (Ser/Thr)1. Dolichyl phosphate D-mannose + [Protein]-L-serine <=> Dolichyl phosphate + G13027 (R07620, EC 2.4.1.109). Catalysed by dolichyl-phosphate-mannose-protein mannosyltransferase: LDH80_23620.
- (1R,6R)-6-Hydroxy-2-succinylcyclohexa-2,4-diene-1-carboxylate <=> 2-Succinylbenzoate. 2-Succinylbenzoate + H2O <=> (1R,6R)-6-Hydroxy-2-succinylcyclohexa-2,4-diene-1-carboxylate (R04031, EC 4.2.1.113). Catalysed by o-succinylbenzoate synthase: menC (LDH80_10840).
- L-Lysine <=> D-Lysine (R00460, EC 5.1.1.10). Catalysed by amino-acid racemase: LDH80_25115.
- L-2-Aminoadipate <=> 2-Oxoadipate. L-2-Aminoadipate + 2-Oxoglutarate <=> 2-Oxoadipate + L-Glutamate (R01939, EC 2.6.1.39). Catalysed by 2-aminoadipate transaminase: LDH80_10395.
- D-Glycerate <=> 2-Phospho-D-glycerate. D-Glycerate + ATP <=> 2-Phospho-D-glycerate + ADP (R08572, EC 2.7.1.165). Catalysed by glycerate 2-kinase: LDH80_08570.
- Pretetramid <=> 6-Methylpretetramide. S-Adenosyl-L-methionine + Pretetramid <=> S-Adenosyl-L-homocysteine + 6-Methylpretetramide (R09189, EC 2.1.1.-). Catalysed by C-methyltransferase: LDH80_35890.
- 2-Phosphoglycolate <=> Glycolate. 2-Phosphoglycolate + H2O <=> Glycolate + Orthophosphate (R01334, EC 3.1.3.18). Catalysed by phosphoglycolate phosphatase: LDH80_17870.
- Glycolate + Oxygen <=> Glyoxylate + Hydrogen peroxide (R00475, EC 1.1.3.15). Catalysed by glycolate dehydrogenase FAD-linked subunit: LDH80_24925.
- Glyoxylate + L-Glutamate <=> 2-Oxoglutarate + Glycine. Glycine + 2-Oxoglutarate <=> Glyoxylate + L-Glutamate (R00372, EC 2.6.1.-). Catalysed by 2-aminoadipate transaminase: LDH80_10395.
- Glyoxylate <=> Glycine. L-Alanine + Glyoxylate <=> Pyruvate + Glycine (R00369, EC 2.6.1.-). Catalysed by 2-aminoadipate transaminase: LDH80_10395.
- Malonyl-[acp] methyl ester <=> 3-Ketoglutaryl-[acp] methyl ester. Malonyl-[acp] methyl ester + Malonyl-[acyl-carrier protein] <=> 3-Ketoglutaryl-[acp] methyl ester + CO2 + Acyl-carrier protein (R10115, EC 2.3.1.179). Catalysed by 3-oxoacyl-[acyl-carrier-protein] synthase II: LDH80_10415, fabF.
- 3-Ketoglutaryl-[acp] methyl ester <=> 3-Hydroxyglutaryl-[acp] methyl ester. 3-Ketoglutaryl-[acp] methyl ester + NADPH + H+ <=> 3-Hydroxyglutaryl-[acp] methyl ester + NADP+ (R10116, EC 1.1.1.100). Catalysed by 3-oxoacyl-[acyl-carrier protein] reductase: LDH80_08830, LDH80_09305, fabG, LDH80_10580, LDH80_11650, LDH80_23300, LDH80_29815, LDH80_30115, LDH80_36300, LDH80_37210.
- Glutaryl-[acp] methyl ester <=> 3-Ketopimeloyl-[acp] methyl ester. Glutaryl-[acp] methyl ester + Malonyl-[acyl-carrier protein] <=> 3-Ketopimeloyl-[acp] methyl ester + CO2 + Acyl-carrier protein (R10119, EC 2.3.1.179). Catalysed by 3-oxoacyl-[acyl-carrier-protein] synthase II: LDH80_10415, fabF.
- 3-Ketopimeloyl-[acp] methyl ester <=> 3-Hydroxypimeloyl-[acp] methyl ester. 3-Ketopimeloyl-[acp] methyl ester + NADPH + H+ <=> 3-Hydroxypimeloyl-[acp] methyl ester + NADP+ (R10120, EC 1.1.1.100). Catalysed by 3-oxoacyl-[acyl-carrier protein] reductase: LDH80_08830, LDH80_09305, fabG, LDH80_10580, LDH80_11650, LDH80_23300, LDH80_29815, LDH80_30115, LDH80_36300, LDH80_37210.
- Uridine <=> alpha-D-Ribose 1-phosphate. Uridine + Orthophosphate <=> Uracil + alpha-D-Ribose 1-phosphate (R01876, EC 2.4.2.2). Catalysed by purine/pyrimidine-nucleoside phosphorylase: LDH80_05520.
- Demethylmenaquinol <=> Menaquinol. Demethylmenaquinol + S-Adenosyl-L-methionine <=> Menaquinol + S-Adenosyl-L-homocysteine (R09736, EC 2.1.1.163). Catalysed by demethylmenaquinone methyltransferase / 2-methoxy-6-polyprenyl-1,4-benzoquinol methylase: LDH80_17255.
- UDP-glucose <=> UDP-glucuronate. UDP-glucose + H2O + 2 NAD+ <=> UDP-glucuronate + 2 NADH + 2 H+ (R00286, EC 1.1.1.22). Catalysed by UDPglucose 6-dehydrogenase: LDH80_24340.
- D-Xylulose <=> D-Xylulose 5-phosphate. ATP + D-Xylulose <=> ADP + D-Xylulose 5-phosphate (R01639, EC 2.7.1.17). Catalysed by xylulokinase: xylB (LDH80_06705), LDH80_26955.
- 4-Methylbenzyl alcohol <=> p-Tolualdehyde. 4-Methylbenzyl alcohol + NAD+ <=> p-Tolualdehyde + NADH + H+ (R05282, EC 1.1.1.90). Catalysed by aryl-alcohol dehydrogenase: LDH80_37820.
- 2-Methylbenzyl alcohol <=> 2-Methylbenzaldehyde. 2-Methylbenzyl alcohol + NAD+ <=> 2-Methylbenzaldehyde + NADH + H+ (R05348, EC 1.1.1.90). Catalysed by aryl-alcohol dehydrogenase: LDH80_37820.
- 3-Methylbenzyl alcohol <=> 3-Methylbenzaldehyde. 3-Methylbenzyl alcohol + NAD+ <=> 3-Methylbenzaldehyde + NADH + H+ (R05347, EC 1.1.1.90). Catalysed by aryl-alcohol dehydrogenase: LDH80_37820.
- (Z)-But-2-ene-1,2,3-tricarboxylate <=> (2S,3R)-3-Hydroxybutane-1,2,3-tricarboxylate. (2S,3R)-3-Hydroxybutane-1,2,3-tricarboxylate <=> (Z)-But-2-ene-1,2,3-tricarboxylate + H2O (R04425, EC 4.2.1.99). Catalysed by aconitate hydratase A / 2-methylisocitrate dehydratase: acnA.
- L-Galactose <=> L-Galactono-1,4-lactone. L-Galactose + NAD+ <=> L-Galactono-1,4-lactone + NADH + H+ (R07675, EC 1.1.1.122). Catalysed by D-threo-aldose 1-dehydrogenase: LDH80_36605, LDH80_37660.
- Isopenicillin N <=> Penicillin N (R04147, EC 5.1.1.17). Catalysed by isopenicillin-N epimerase: LDH80_35675.
- Oxaloacetate <=> L-Aspartate. L-Aspartate + 2-Oxoglutarate <=> Oxaloacetate + L-Glutamate (R00355, EC 2.6.1.1). Catalysed by aspartate aminotransferase: LDH80_07105, LDH80_16880.
- Pyruvate <=> L-Alanine. L-Alanine + 2-Oxoglutarate <=> Pyruvate + L-Glutamate (R00258, EC 2.6.1.2). Catalysed by alanine-synthesizing transaminase: LDH80_15185, LDH80_29430.
- Anthraniloyl-CoA <=> 2-Methylquinolin-4-ol. Anthraniloyl-CoA + 2 Malonyl-CoA <=> 2-Methylquinolin-4-ol + 3 CO2 + 3 CoA (R12049, EC 2.3.1.-). Catalysed by acyl carrier protein: LDH80_10410, LDH80_27010, LDH80_27170.
- Indoleglycerol phosphate <=> Indole. Indoleglycerol phosphate <=> Indole + D-Glyceraldehyde 3-phosphate (R02340, EC 4.2.1.20). Catalysed by tryptophan synthase alpha chain: trpA; tryptophan synthase beta chain: trpB.
- Acetate <=> Acetyl-CoA. ATP + Acetate + CoA <=> AMP + Diphosphate + Acetyl-CoA (R00235, EC 6.2.1.1). Catalysed by acetyl-CoA synthetase: LDH80_09055, LDH80_09240, acs (LDH80_21845).
- D-Glucose 1-phosphate <=> UDP-glucose. UTP + D-Glucose 1-phosphate <=> Diphosphate + UDP-glucose (R00289, EC 2.7.7.9). Catalysed by UTP--glucose-1-phosphate uridylyltransferase: galU (LDH80_23400).
- L-Gulonate <=> L-Gulono-1,4-lactone. L-Gulono-1,4-lactone + H2O <=> L-Gulonate (R02933, EC 3.1.1.17). Catalysed by gluconolactonase: LDH80_35350.
- 5,10-Methylenetetrahydrofolate <=> 5-Methyltetrahydrofolate. 5-Methyltetrahydrofolate + NAD+ <=> 5,10-Methylenetetrahydrofolate + NADH + H+ (R07168, EC 1.5.1.54). Catalysed by methylenetetrahydrofolate reductase (NADH): metF (LDH80_18175), metF (LDH80_28725).
- 2-Oxo-3-hydroxy-4-phosphobutanoate <=> O-Phospho-4-hydroxy-L-threonine. O-Phospho-4-hydroxy-L-threonine + 2-Oxoglutarate <=> 2-Oxo-3-hydroxy-4-phosphobutanoate + L-Glutamate (R05085, EC 2.6.1.52). Catalysed by phosphoserine aminotransferase: serC.
- Pyridoxine phosphate <=> Pyridoxal phosphate. Pyridoxine phosphate + Oxygen <=> Hydrogen peroxide + Pyridoxal phosphate (R00278, EC 1.4.3.5). Catalysed by pyridoxamine 5'-phosphate oxidase: pdxH (LDH80_17575), LDH80_22955.
- L-4-Hydroxyphenylglycine + L-Arginine + L-Serine <=> Nocardicin G. 5 ATP + 3 L-4-Hydroxyphenylglycine + L-Arginine + L-Serine + H2O <=> 5 AMP + 5 Diphosphate + Nocardicin G + L-4-Hydroxyphenylglycyl-L-arginine (R10880). Catalysed by MbtH protein: LDH80_04295, LDH80_10550.
- Thiamin monophosphate <=> Thiamine. Thiamin monophosphate + H2O <=> Thiamine + Orthophosphate (R02135, EC 3.1.3.100). Catalysed by ribosome biogenesis GTPase / thiamine phosphate phosphatase: rsgA (LDH80_09530), rsgA (LDH80_14120).
- 2-trans,6-trans-Farnesal <=> Farnesoic acid. 2-trans,6-trans-Farnesal + NAD+ + H2O <=> Farnesoic acid + NADH + H+ (R08146, EC 1.2.1.3). Catalysed by aldehyde dehydrogenase (NAD+): LDH80_15665, LDH80_22190, LDH80_27555, LDH80_30865.
- (S)-Malate <=> Glyoxylate. (S)-Malate + CoA <=> Acetyl-CoA + H2O + Glyoxylate (R00472, EC 2.3.3.9). Catalysed by malate synthase: aceB (LDH80_08920).
- L-Threonine <=> 2-Oxobutanoate. L-Threonine <=> 2-Oxobutanoate + Ammonia (R00996, EC 4.3.1.19). Catalysed by threonine dehydratase: LDH80_02230, ilvA (LDH80_15475).
- (Gal)1 (GlcNAc)2 (S)1 <=> (Gal)1 (GlcNAc)1 (S)1. G13074 + H2O <=> G01391 + N-Acetyl-D-glucosamine (R07809, EC 3.2.1.52). Catalysed by hexosaminidase: LDH80_00810, LDH80_15875, LDH80_24765, LDH80_25465.
- (Gal)1 (GlcNAc)2 (S)2 <=> (Gal)1 (GlcNAc)1 (S)1. G13073 + H2O <=> G01391 + N-Acetyl-D-glucosamine 6-sulfate (R07810, EC 3.2.1.52). Catalysed by hexosaminidase: LDH80_00810, LDH80_15875, LDH80_24765, LDH80_25465.
- S-Adenosyl-L-homocysteine <=> S-Ribosyl-L-homocysteine. S-Adenosyl-L-homocysteine + H2O <=> S-Ribosyl-L-homocysteine + Adenine (R00194, EC 3.2.2.9). Catalysed by adenosylhomocysteine nucleosidase: LDH80_02405, LDH80_15400.
- N-Acetyl-D-mannosamine 6-phosphate <=> N-Acetylneuraminate 9-phosphate. N-Acetylneuraminate 9-phosphate + Orthophosphate <=> N-Acetyl-D-mannosamine 6-phosphate + Phosphoenolpyruvate + H2O (R04435, EC 2.5.1.56). Catalysed by N-acetylneuraminate synthase: LDH80_15810.
- D-Glyceraldehyde 3-phosphate <=> (5-Formylfuran-3-yl)methyl phosphate. (5-Formylfuran-3-yl)methyl phosphate + Orthophosphate + 2 H2O <=> 2 D-Glyceraldehyde 3-phosphate (R10935, EC 4.2.3.153). Catalysed by (5-formylfuran-3-yl)methyl phosphate synthase: LDH80_37810.

The pathway described above: Metabolic pathways - Streptomyces tanashiensis
KEGG pathway staa01100
